One subsystem of AGORA2 Enterococcus faecium UAA950, a genome-scale metabolic model of Enterococcus faecium UAA950, version 2.01: 10 reactions and 8 genes.

1. NAD Kinase, EC 2.7.1.23
   ATP + NAD+ → ADP + H+ + NADP+  (cytosol)
   Genes: UKA_RS15220
   Rhea 18632; KEGG R00104; MetaNetX MNXR101882

2. NAD kinase (dTTP), EC 2.7.1.23
   dTTP + NAD+ → dTDP + H+ + NADP+  (cytosol)
   Genes: UKA_RS15220
   MetaNetX MNXR94325

3. NADH peroxidase
   Hydrogen peroxide + H+ + NADH → 2 H2O + NAD+  (cytosol)
   Genes: UKA_RS14175

4. Purine-Nucleoside Phosphorylase, EC 2.4.2.-, 2.4.2.1
   phosphate + N-Ribosylnicotinamide ⇌ H+ + Nicotinamide + alpha-D-Ribose 1-phosphate  (cytosol)
   Genes: UKA_RS13070 or UKA_RS13075
   KEGG R02294; MetaNetX MNXR103048

5. nicotinamidase, EC 3.5.1.19
   H2O + Nicotinamide → Nicotinate + Ammonium  (cytosol)
   Genes: UKA_RS10945
   MetaNetX MNXR83458

6. NAPRTase, EC 2.4.2.11
   H+ + Nicotinate + 5-Phospho-alpha-D-ribose 1-diphosphate → Nicotinate D-ribonucleotide + Diphosphate  (cytosol)
   Genes: UKA_RS17340
   MetaNetX MNXR101910

7. Nicotinate-Nucleotide Adenylyltransferase, EC 2.7.7.1, 2.7.7.18
   ATP + H+ + Nicotinate D-ribonucleotide → Deamino-NAD+ + Diphosphate  (cytosol)
   Genes: 1158645.3.1115_4.peg
   Rhea 22863; KEGG R03005; MetaNetX MNXR101978

8. NAD synthase (nh3), EC 6.3.1.5, 6.3.5.1
   ATP + Deamino-NAD+ + Ammonium → AMP + H+ + NAD+ + Diphosphate  (cytosol)
   Genes: 1158645.3.883.peg
   Rhea 21191; KEGG R00189; MetaNetX MNXR101897

9. Nicotinate-nucleotide dimethylbenzimidazole phosphoribosyltransferase, EC 2.4.2.21
   5,6-Dimethylbenzimidazole + Nicotinate D-ribonucleotide → N1-(5-Phospho-alpha-D-ribosyl)-5,6-dimethylbenzimidazole + H+ + Nicotinate  (cytosol)
   MetaNetX MNXR3837

10. nucleotide phosphatase, EC 2.4.2.1
   H+ + Nicotinate + alpha-D-Ribose 1-phosphate ⇌ Nicotinate D-ribonucleoside + phosphate  (cytosol)
   Genes: UKA_RS13075 or UKA_RS13070
   MetaNetX MNXR3856

Genes: UKA_RS15220, 1158645.3.883.peg, UKA_RS17340, UKA_RS10945, 1158645.3.1115_4.peg, UKA_RS13075, UKA_RS13070, UKA_RS14175

Subsystem: NAD metabolism